One subsystem of CfelisWinnie (maureencarey/paradigm), a genome-scale metabolic model of an organism or community that the file does not name: 6 reactions and 2 genes.
The model file names no subsystems; reactions are grouped by the subsystem or pathway that their identifiers have in BiGG, VMH, KEGG or MetaCyc, so a group may be only a fragment of its pathway.

- Ergosta 5 7 24 28 trienol + H+ + NADPH + O2 -> Ergosta 5 7 22 24 28 tetraen 3beta ol + 2 H2O + NADP+ in the cytosol. C 22 sterol desaturase  NADP, encoded by CF000777.mRNA-p1 [CF000777_._mRNA-p1].
- 0.01 Episterol + 0.655 Hexadecenoyl-CoA (n-C16:1CoA) + 0.01 Hexacosanoyl CoA n C260CoA + 0.27 Octadecenoyl-CoA (n-C18:1CoA) + 0.02 Palmitoyl-CoA (n-C16:0CoA) + 0.03 Stearoyl-CoA (n-C18:0CoA) + 0.015 Tetradecanoyl-CoA (n-C14:0CoA) -> CoA + 0.01 Episterol ester yeast specific in the cytosol. Acyl CoAepisterol acyltransferase  yeast specific, encoded by CF003147.mRNA-p1 [CF003147_._mRNA-p1].
- 0.655 Hexadecenoyl-CoA (n-C16:1CoA) + 0.01 Hexacosanoyl CoA n C260CoA + 0.27 Octadecenoyl-CoA (n-C18:1CoA) + 0.02 Palmitoyl-CoA (n-C16:0CoA) + 0.03 Stearoyl-CoA (n-C18:0CoA) + 0.015 Tetradecanoyl-CoA (n-C14:0CoA) + 0.01 Zymosterol -> CoA + 0.01 Zymosterol ester yeast specific in the cytosol. Acyl CoAzymosterol acyltransferase  yeast specific, encoded by CF003147.mRNA-p1 [CF003147_._mRNA-p1].
- 0.01 Ergosterol + 0.655 Hexadecenoyl-CoA (n-C16:1CoA) + 0.01 Hexacosanoyl CoA n C260CoA + 0.27 Octadecenoyl-CoA (n-C18:1CoA) + 0.02 Palmitoyl-CoA (n-C16:0CoA) + 0.03 Stearoyl-CoA (n-C18:0CoA) + 0.015 Tetradecanoyl-CoA (n-C14:0CoA) -> CoA + 0.01 Ergosterol ester yeast specific in the cytosol. Acyl CoAergosterol acyltransferase  yeast specific, encoded by CF003147.mRNA-p1 [CF003147_._mRNA-p1].
- 0.01 Fecosterol + 0.655 Hexadecenoyl-CoA (n-C16:1CoA) + 0.01 Hexacosanoyl CoA n C260CoA + 0.27 Octadecenoyl-CoA (n-C18:1CoA) + 0.02 Palmitoyl-CoA (n-C16:0CoA) + 0.03 Stearoyl-CoA (n-C18:0CoA) + 0.015 Tetradecanoyl-CoA (n-C14:0CoA) -> CoA + 0.01 Fecosterol ester yeast specific in the cytosol. Acyl CoAfecosterol acyltransferase  yeast specific, encoded by CF003147.mRNA-p1 [CF003147_._mRNA-p1].
- 0.655 Hexadecenoyl-CoA (n-C16:1CoA) + 0.01 Hexacosanoyl CoA n C260CoA + 0.01 Lanosterol + 0.27 Octadecenoyl-CoA (n-C18:1CoA) + 0.02 Palmitoyl-CoA (n-C16:0CoA) + 0.03 Stearoyl-CoA (n-C18:0CoA) + 0.015 Tetradecanoyl-CoA (n-C14:0CoA) -> CoA + 0.01 Lanosterol ester yeast specific in the cytosol. Acyl CoAlanosterol acyltransferase  yeast specific, encoded by CF003147.mRNA-p1 [CF003147_._mRNA-p1].

Subsystem: Sterol Metabolism